A KEGG organism pathway
Organism: Nonlabens sp. MIC269 (Prokaryotes > Bacteria > Bacteroidota > Nonlabens)
Derived from the reference map by orthology, which does not show that the pathway is active here.

[Genes]
  AAT17_06200: transporter [K12340]
  AAT17_08280: transporter [K12340]
  AAT17_11570: transporter [K12340]
  AAT17_09990: preprotein translocase subunit SecD [K12257]
  AAT17_09575: preprotein translocase subunit SecE [K03073]
  AAT17_11495: preprotein translocase subunit SecG [K03075]
  AAT17_03930: preprotein translocase subunit SecY [K03076]
  AAT17_10060: preprotein translocase [K03210]
  AAT17_03215: membrane protein [K03217]
  secA (AAT17_03425): preprotein translocase subunit SecA [K03070; EC 7.4.2.8]
  AAT17_10450: cell division protein FtsY [K03110]
  AAT17_11990: signal recognition particle [K03106; EC 3.6.5.4]
  AAT17_05875: Sec-independent protein secretion pathway component [K03116]
  AAT17_07590: hypothetical protein [K03116]
  AAT17_12025: preprotein translocase subunit TatC [K03118]

The pathway described above: Bacterial secretion system - Nonlabens sp. MIC269
KEGG pathway nom03070
Class: Environmental Information Processing > Membrane transport
